Ubiquinone and other terpenoid-quinone biosynthesis in Corynebacterium diphtheriae (strain HC02)
Subsystem of Path2Models BMID000000141571, a genome-scale metabolic model of Corynebacterium diphtheriae (strain HC02). It holds 14 reactions and 15 genes.
The model assigns no subsystems; reactions are grouped by the KEGG pathway of their KEGG reaction, so a group may be only a fragment of its pathway. Arrows are two-way because the pipeline did not curate directions.

1. 4-(2-carboxyphenyl)-4-oxobutanoyl-CoA dehydratase (cyclizing) (MNXR32993_i), EC 4.1.3.36
   H2O + 1,4-dihydroxy-2-naphthoyl-CoA(4-) <-> H(+) + 4-(2'-carboxyphenyl)-4-oxobutyryl-CoA  (intracellular)
   Genes: CDHC02_0371 or MetaCyc_GI5N_383_MONOMER

2. O-Succinylbenzoate:CoA ligase (AMP-forming) (MNXR33936_i), EC 6.2.1.26
   diphosphate(3-) + AMP + 4-(2'-carboxyphenyl)-4-oxobutyryl-CoA <-> CoA + 2-succinatobenzoate + ATP  (intracellular)
   Genes: CDHC02_0370 or MetaCyc_GI5N_382_MONOMER

3. (1R,6R)-6-hydroxy-2-succinylcyclohexa-2,4-diene-1-carboxylate hydrolyase (2-succinylbenzoate-forming) (MNXR4945_i), EC 4.2.1.113
   2-succinatobenzoate + H2O <-> (1R,6R)-2-(3-carboxylatopropanoyl)-6-hydroxycyclohexa-2,4-diene-1-carboxylate  (intracellular)
   Genes: CDHC02_0372 or MetaCyc_GI5N_384_MONOMER

4. 2-succinyl-6-hydroxy-2,4-cyclohexadiene-1-carboxylate synthase (MNXR57288_i), EC 4.2.99.20
   (1R,6R)-2-(3-carboxylatopropanoyl)-6-hydroxycyclohexa-2,4-diene-1-carboxylate + pyruvate <-> 2-succinyl-5-enolpyruvyl-6-hydroxy-3-cyclohexene-1-carboxylate  (intracellular)
   Genes: MetaCyc_GI5N_385_MONOMER

5. 2-succinyl-5-enolpyruvyl-6-hydroxy-3-cyclohexene-1-carboxylate synthase (MNXR57284_i), EC 2.2.1.9
   H(+) + 2-oxoglutarate + isochorismate(2-) <-> CO(2) + 2-succinyl-5-enolpyruvyl-6-hydroxy-3-cyclohexene-1-carboxylate  (intracellular)
   Genes: CDHC02_0373 or MetaCyc_GI5N_385_MONOMER

6. all-trans-polyprenyl diphosphate:1,4-dihydroxy-2-naphthoate polyprenyltransferase (MNXR59899_i), EC 2.5.1.74
   1,4-dihydroxy-2-naphthoate + all-trans-Octaprenyl diphosphate <-> diphosphate(3-) + CO(2) + 2-Demethylmenaquinone  (intracellular)
   Genes: CDHC02_0368

7. S-adenosyl-L-methione:demethylmenaquinone methyltransferase (MNXR59755_i), EC 2.1.1.163
   H(+) + S-adenosyl-L-homocysteine + Menaquinone <-> S-adenosyl-L-methionine + 2-Demethylmenaquinone  (intracellular)
   Genes: CDHC02_0375

8. R06859 (MNXR60302_i), EC 2.1.1.163
   H(+) + Phylloquinone + S-adenosyl-L-homocysteine <-> S-adenosyl-L-methionine + demethylphylloquinone  (intracellular)
   Genes: CDHC02_0375

9. R06858 (MNXR60301_i), EC 2.5.1.-
   1,4-dihydroxy-2-naphthoate + Phytyl diphosphate <-> diphosphate(3-) + CO(2) + demethylphylloquinone  (intracellular)
   Genes: CDHC02_0368

10. R08774 (MNXR60917_i), EC 2.1.1.201
   S-adenosyl-L-homocysteine + 2-Polyprenyl-3-methyl-6-methoxy-1,4-benzoquinone <-> S-adenosyl-L-methionine + 2-Polyprenyl-6-methoxy-1,4-benzoquinone  (intracellular)
   Genes: CDHC02_0375

11. methyltransferase (MNXR56039_i), EC 2.1.1.163, 2.1.1.201
   H(+) + S-adenosyl-L-homocysteine + 2-Octaprenyl-3-methyl-6-methoxy-1,4-benzoquinone <-> S-adenosyl-L-methionine + 6-methoxy-2-octaprenyl-1,4-benzoquinone  (intracellular)
   Genes: CDHC02_0375

12. chorismate hydroxymutase (MNXR3070_i), EC 5.4.4.2, 5.4.99.6
   chorismate(2-) <-> isochorismate(2-)  (intracellular)
   Genes: CDHC02_1021 or MetaCyc_GI5N_1044_MONOMER

13. L-tyrosine:2-oxoglutarate aminotransferase (MNXR32524_i), EC 2.6.1.1, 2.6.1.5, 2.6.1.57, 2.6.1.9
   2-oxoglutarate + L-tyrosine zwitterion <-> 3-(4-hydroxyphenyl)pyruvate + L-glutamate  (intracellular)
   Genes: CDHC02_0183 or CDHC02_1452 or CDHC02_1552

14. 1,4-dihydroxy-2-naphthoyl-CoA hydrolase (MNXR9109_i), EC 3.1.2.28
   H2O + 1,4-dihydroxy-2-naphthoyl-CoA(4-) <-> H(+) + CoA + 1,4-dihydroxy-2-naphthoate  (intracellular)

Genes: CDHC02_0371, MetaCyc_GI5N_383_MONOMER, CDHC02_0370, MetaCyc_GI5N_382_MONOMER, CDHC02_0372, MetaCyc_GI5N_384_MONOMER, CDHC02_0373, MetaCyc_GI5N_385_MONOMER, CDHC02_1021, MetaCyc_GI5N_1044_MONOMER, CDHC02_0375, CDHC02_0368, CDHC02_0183, CDHC02_1452, CDHC02_1552